A KEGG organism pathway
Organism: Leptospira mayottensis (Prokaryotes > Bacteria > Spirochaetota > Leptospira) (part 3 of 5)
Projected from a reference pathway through KEGG orthologs, so not all of it need apply to this organism.

## Reaction sequence 44 (genes listed for only part of it)
(3) 2-C-Methyl-D-erythritol 4-phosphate <=> 4-(Cytidine 5'-diphospho)-2-C-methyl-D-erythritol. 2-C-Methyl-D-erythritol 4-phosphate + CTP <=> 4-(Cytidine 5'-diphospho)-2-C-methyl-D-erythritol + Diphosphate (R05633, EC 2.7.7.60). Catalysed by 2-C-methyl-D-erythritol 4-phosphate cytidylyltransferase: DPV73_03860.
(4) 4-(Cytidine 5'-diphospho)-2-C-methyl-D-erythritol <=> 2-Phospho-4-(cytidine 5'-diphospho)-2-C-methyl-D-erythritol. 4-(Cytidine 5'-diphospho)-2-C-methyl-D-erythritol + ATP <=> 2-Phospho-4-(cytidine 5'-diphospho)-2-C-methyl-D-erythritol + ADP (R05634, EC 2.7.1.148). Catalysed by 4-diphosphocytidyl-2-C-methyl-D-erythritol kinase: DPV73_07885.
(5) 2-Phospho-4-(cytidine 5'-diphospho)-2-C-methyl-D-erythritol <=> 2-C-Methyl-D-erythritol 2,4-cyclodiphosphate. 2-Phospho-4-(cytidine 5'-diphospho)-2-C-methyl-D-erythritol <=> 2-C-Methyl-D-erythritol 2,4-cyclodiphosphate + CMP (R05637, EC 4.6.1.12). Catalysed by 2-C-methyl-D-erythritol 2,4-cyclodiphosphate synthase: DPV73_03590.
(6) 2-C-Methyl-D-erythritol 2,4-cyclodiphosphate <=> 1-Hydroxy-2-methyl-2-butenyl 4-diphosphate. 2-C-Methyl-D-erythritol 2,4-cyclodiphosphate + 2 Reduced ferredoxin <=> 1-Hydroxy-2-methyl-2-butenyl 4-diphosphate + H2O + 2 Oxidized ferredoxin (R08689, EC 1.17.7.1). Catalysed by (E)-4-hydroxy-3-methylbut-2-enyl-diphosphate synthase: ispG (DPV73_09470). Alternatively: 1-Hydroxy-2-methyl-2-butenyl 4-diphosphate + H2O + Oxidized flavodoxin <=> 2-C-Methyl-D-erythritol 2,4-cyclodiphosphate + Reduced flavodoxin (R10859, EC 1.17.7.3). Catalysed by (E)-4-hydroxy-3-methylbut-2-enyl-diphosphate synthase: ispG.
(7) 1-Hydroxy-2-methyl-2-butenyl 4-diphosphate <=> Isopentenyl diphosphate. 1-Hydroxy-2-methyl-2-butenyl 4-diphosphate + 2 Reduced ferredoxin + 2 H+ <=> Isopentenyl diphosphate + 2 Oxidized ferredoxin + H2O (R05884, EC 1.17.7.4). Catalysed by 4-hydroxy-3-methylbut-2-en-1-yl diphosphate reductase: ispH (DPV73_14920).
(8) Isopentenyl diphosphate <=> Dimethylallyl diphosphate. Reaction R01123. No gene is listed for this step.

## Reaction sequence 45 (genes listed for only part of it)
(1) L-Glutamyl-tRNA(Glu) <=> (S)-4-Amino-5-oxopentanoate. Reaction R04109 (DPV73_19210), as in step 2 of reaction sequence 39.
(2) (S)-4-Amino-5-oxopentanoate <=> 5-Aminolevulinate. Reaction R02272 (DPV73_19195), as in step 3 of reaction sequence 39.
(3) 5-Aminolevulinate <=> Porphobilinogen. Reaction R00036 (DPV73_19200), as in step 4 of reaction sequence 39.
(4) Porphobilinogen <=> Hydroxymethylbilane. Reaction R00084 (DPV73_19205), as in step 5 of reaction sequence 39.
(5) Hydroxymethylbilane <=> Uroporphyrinogen III. Reaction R03165. No gene is listed for this step.
(6) Uroporphyrinogen III <=> Coproporphyrinogen III. Reaction R03197 (DPV73_19180), as in step 7 of reaction sequence 39.
(7) Coproporphyrinogen III <=> Coproporphyrin III. Coproporphyrinogen III + 3 Oxygen <=> Coproporphyrin III + 3 Hydrogen peroxide (R04178, EC 1.3.3.15). Catalysed by protoporphyrinogen/coproporphyrinogen III oxidase: hemG.
(8) Coproporphyrin III <=> Fe-coproporphyrin III. Fe-coproporphyrin III + 2 H+ <=> Coproporphyrin III + Fe2+ (R11329, EC 4.99.1.9). Catalysed by protoporphyrin/coproporphyrin ferrochelatase: hemH.
(9) Fe-coproporphyrin III <=> Heme. Reaction R11522. No gene is listed for this step.

## Reaction sequence 46 (genes listed for only part of it)
(1) Phosphoenolpyruvate + D-Erythrose 4-phosphate <=> 2-Dehydro-3-deoxy-D-arabino-heptonate 7-phosphate. Phosphoenolpyruvate + D-Erythrose 4-phosphate + H2O <=> 2-Dehydro-3-deoxy-D-arabino-heptonate 7-phosphate + Orthophosphate (R01826, EC 2.5.1.54). Catalysed by 3-deoxy-7-phosphoheptulonate synthase: DPV73_03430.
(2) 2-Dehydro-3-deoxy-D-arabino-heptonate 7-phosphate <=> 3-Dehydroquinate. 2-Dehydro-3-deoxy-D-arabino-heptonate 7-phosphate <=> 3-Dehydroquinate + Orthophosphate (R03083, EC 4.2.3.4). Catalysed by 3-dehydroquinate synthase: DPV73_10740.
(3) 3-Dehydroquinate <=> 3-Dehydroshikimate. 3-Dehydroquinate <=> 3-Dehydroshikimate + H2O (R03084, EC 4.2.1.10). Catalysed by 3-dehydroquinate dehydratase I: DPV73_05295.
(4) 3-Dehydroshikimate <=> Shikimate. Reaction R02413. No gene is listed for this step.
(5) Shikimate <=> Shikimate 3-phosphate. ATP + Shikimate <=> ADP + Shikimate 3-phosphate (R02412, EC 2.7.1.71). Catalysed by shikimate kinase: DPV73_18570.
(6) Shikimate 3-phosphate <=> 5-O-(1-Carboxyvinyl)-3-phosphoshikimate. Phosphoenolpyruvate + Shikimate 3-phosphate <=> Orthophosphate + 5-O-(1-Carboxyvinyl)-3-phosphoshikimate (R03460, EC 2.5.1.19). Catalysed by 3-phosphoshikimate 1-carboxyvinyltransferase: aroA (DPV73_17015).
(7) 5-O-(1-Carboxyvinyl)-3-phosphoshikimate <=> Chorismate. 5-O-(1-Carboxyvinyl)-3-phosphoshikimate <=> Chorismate + Orthophosphate (R01714, EC 4.2.3.5). Catalysed by chorismate synthase: DPV73_04780.

## Reaction sequence 47
(1) L-Glutamine <=> Carbamoyl phosphate. 2 ATP + L-Glutamine + HCO3- + H2O <=> 2 ADP + Orthophosphate + L-Glutamate + Carbamoyl phosphate (R00575, EC 6.3.5.5). Catalysed by carbamoyl-phosphate synthase large subunit: DPV73_09985; carbamoyl-phosphate synthase small subunit: DPV73_17110.
(2) Carbamoyl phosphate <=> N-Carbamoyl-L-aspartate. Carbamoyl phosphate + L-Aspartate <=> Orthophosphate + N-Carbamoyl-L-aspartate (R01397, EC 2.1.3.2). Catalysed by aspartate carbamoyltransferase catalytic subunit: DPV73_09450.
(3) N-Carbamoyl-L-aspartate <=> (S)-Dihydroorotate. (S)-Dihydroorotate + H2O <=> N-Carbamoyl-L-aspartate (R01993, EC 3.5.2.3). Catalysed by dihydroorotase: DPV73_06405.
(4) (S)-Dihydroorotate <=> Orotate. (S)-Dihydroorotate + Quinone <=> Orotate + Hydroquinone (R01868, EC 1.3.5.2). Catalysed by dihydroorotate dehydrogenase: DPV73_05905.
(5) Orotate + 5-Phospho-alpha-D-ribose 1-diphosphate <=> Orotidine 5'-phosphate. Orotidine 5'-phosphate + Diphosphate <=> Orotate + 5-Phospho-alpha-D-ribose 1-diphosphate (R01870, EC 2.4.2.10). Catalysed by orotate phosphoribosyltransferase: pyrE (DPV73_10795).
(6) Orotidine 5'-phosphate <=> UMP. Orotidine 5'-phosphate <=> UMP + CO2 (R00965, EC 4.1.1.23). Catalysed by orotidine-5'-phosphate decarboxylase: pyrF (DPV73_19445).

## Reaction sequence 48 (genes listed for only part of it)
(1) L-Glutamyl-tRNA(Glu) <=> (S)-4-Amino-5-oxopentanoate. Reaction R04109 (DPV73_19210), as in step 2 of reaction sequence 39.
(2) (S)-4-Amino-5-oxopentanoate <=> 5-Aminolevulinate. Reaction R02272 (DPV73_19195), as in step 3 of reaction sequence 39.
(3) 5-Aminolevulinate <=> Porphobilinogen. Reaction R00036 (DPV73_19200), as in step 4 of reaction sequence 39.
(4) Porphobilinogen <=> Hydroxymethylbilane. Reaction R00084 (DPV73_19205), as in step 5 of reaction sequence 39.
(5) Hydroxymethylbilane <=> Uroporphyrinogen III. Reaction R03165. No gene is listed for this step.
(6) Uroporphyrinogen III <=> Precorrin 2. 2 S-Adenosyl-L-methionine + Uroporphyrinogen III <=> 2 S-Adenosyl-L-homocysteine + Precorrin 2 (R03194, EC 2.1.1.107). Catalysed by uroporphyrin-III C-methyltransferase: cobA (DPV73_06470).
(7) Precorrin 2 <=> Sirohydrochlorin. Precorrin 2 + NAD+ <=> Sirohydrochlorin + NADH + H+ (R03947, EC 1.3.1.76). Catalysed by precorrin-2 dehydrogenase: DPV73_06475.
(8) Sirohydrochlorin <=> Siroheme. Reaction R02864. No gene is listed for this step.

## Reaction sequence 49 (genes listed for only part of it)
(1) L-Leucine <=> 4-Methyl-2-oxopentanoate. L-Leucine + 2-Oxoglutarate <=> 4-Methyl-2-oxopentanoate + L-Glutamate (R01090, EC 2.6.1.42). Catalysed by branched-chain amino acid aminotransferase: DPV73_05470.
(2) 4-Methyl-2-oxopentanoate + Enzyme N6-(lipoyl)lysine => [Dihydrolipoyllysine-residue (2-methylpropanoyl)transferase] S-(3-methylbutanoyl)dihydrolipoyllysine. Reaction R07601 then R07602. No gene is listed for this step.
(3) [Dihydrolipoyllysine-residue (2-methylpropanoyl)transferase] S-(3-methylbutanoyl)dihydrolipoyllysine <=> 3-Methylbutanoyl-CoA + Enzyme N6-(dihydrolipoyl)lysine. Reaction R04097. No gene is listed for this step.
(4) Enzyme N6-(dihydrolipoyl)lysine <=> Enzyme N6-(lipoyl)lysine. Reaction R07618 (lpdA), as in step 6 of reaction sequence 2.
(5) From the product of step 3: 3-Methylbutanoyl-CoA <=> 3-Methylcrotonyl-CoA. 3-Methylbutanoyl-CoA + FAD <=> 3-Methylcrotonyl-CoA + FADH2 (R04095, EC 1.3.8.4, 1.3.8.7). Catalysed by acyl-CoA dehydrogenase: DPV73_02220, DPV73_06340, DPV73_08570, DPV73_12760; isovaleryl-CoA dehydrogenase: DPV73_08785.
(6) 3-Methylcrotonyl-CoA <=> 3-Methylglutaconyl-CoA. ATP + 3-Methylcrotonyl-CoA + HCO3- <=> ADP + Orthophosphate + 3-Methylglutaconyl-CoA (R04138, EC 6.4.1.4). Catalysed by 3-methylcrotonyl-CoA carboxylase alpha subunit: DPV73_16270; 3-methylcrotonyl-CoA carboxylase beta subunit: DPV73_03330.
(7) 3-Methylglutaconyl-CoA <=> (S)-3-Hydroxy-3-methylglutaryl-CoA. Reaction R02085. No gene is listed for this step.
(8) (S)-3-Hydroxy-3-methylglutaryl-CoA <=> Acetoacetate. (S)-3-Hydroxy-3-methylglutaryl-CoA <=> Acetyl-CoA + Acetoacetate (R01360, EC 4.1.3.4). Catalysed by hydroxymethylglutaryl-CoA lyase: DPV73_03465.

## Reaction sequence 50 (genes listed for only part of it)
(1) D-Erythrose 4-phosphate <=> 4-Phospho-D-erythronate. Reaction R01825. No gene is listed for this step.
(2) 4-Phospho-D-erythronate <=> 2-Oxo-3-hydroxy-4-phosphobutanoate. Reaction R04210. No gene is listed for this step.
(3) 2-Oxo-3-hydroxy-4-phosphobutanoate <=> O-Phospho-4-hydroxy-L-threonine. O-Phospho-4-hydroxy-L-threonine + 2-Oxoglutarate <=> 2-Oxo-3-hydroxy-4-phosphobutanoate + L-Glutamate (R05085, EC 2.6.1.52). Catalysed by phosphoserine aminotransferase: DPV73_06935.
(4) O-Phospho-4-hydroxy-L-threonine <=> 2-Amino-3-oxo-4-phosphonooxybutyrate. O-Phospho-4-hydroxy-L-threonine + NAD+ <=> 2-Amino-3-oxo-4-phosphonooxybutyrate + NADH + H+ (R05681, EC 1.1.1.262). Catalysed by 4-hydroxythreonine-4-phosphate dehydrogenase: DPV73_09865.
(5) 2-Amino-3-oxo-4-phosphonooxybutyrate <=> 3-Amino-2-oxopropyl phosphate. 2-Amino-3-oxo-4-phosphonooxybutyrate <=> 3-Amino-2-oxopropyl phosphate + CO2 (R07406, EC 1.1.1.262). Catalysed by 4-hydroxythreonine-4-phosphate dehydrogenase: DPV73_09865.
(6) 3-Amino-2-oxopropyl phosphate <=> Pyridoxine phosphate. 3-Amino-2-oxopropyl phosphate + 1-Deoxy-D-xylulose 5-phosphate <=> Pyridoxine phosphate + Orthophosphate + 2 H2O (R05838, EC 2.6.99.2). Catalysed by pyridoxine 5-phosphate synthase: DPV73_16230.
(7) Pyridoxine phosphate <=> Pyridoxal phosphate. Pyridoxine phosphate + Oxygen <=> Hydrogen peroxide + Pyridoxal phosphate (R00278, EC 1.4.3.5). Catalysed by pyridoxamine 5'-phosphate oxidase: pdxH (DPV73_17245).

## Reaction sequence 51 (genes listed for only part of it)
(1) UDP <=> dUDP. Reaction R02018 (DPV73_14660), as in step 7 of reaction sequence 41.
(2) dUDP <=> dUTP. Reaction R02331 (DPV73_06170), as in step 8 of reaction sequence 41.
(3) dUTP <=> dUMP. dUTP + H2O <=> dUMP + Diphosphate (R02100, EC 3.6.1.23). Catalysed by dUTP diphosphatase: DPV73_00365.
(4) dUMP <=> dTMP. Reaction R02101 or R06613. No gene is listed for this step.
(5) dTMP <=> dTDP. ATP + dTMP <=> ADP + dTDP (R02094, EC 2.7.4.9). Catalysed by dTMP kinase: tmk (DPV73_09900).
(6) dTDP <=> dTTP. ATP + dTDP <=> ADP + dTTP (R02093, EC 2.7.4.6). Catalysed by nucleoside-diphosphate kinase: DPV73_06170.

## Reaction sequence 52 (genes listed for only part of it)
(1) D-Fructose 6-phosphate <=> D-Glucosamine 6-phosphate. L-Glutamine + D-Fructose 6-phosphate <=> L-Glutamate + D-Glucosamine 6-phosphate (R00768, EC 2.6.1.16). Catalysed by glutamine---fructose-6-phosphate transaminase (isomerizing): glmS (DPV73_03340).
(2) D-Glucosamine 6-phosphate <=> alpha-D-Glucosamine 1-phosphate. Reaction R02060. No gene is listed for this step.
(3) alpha-D-Glucosamine 1-phosphate <=> N-Acetyl-alpha-D-glucosamine 1-phosphate. Reaction R05332. No gene is listed for this step.
(4) N-Acetyl-alpha-D-glucosamine 1-phosphate <=> UDP-N-acetyl-alpha-D-glucosamine. UTP + N-Acetyl-alpha-D-glucosamine 1-phosphate <=> Diphosphate + UDP-N-acetyl-alpha-D-glucosamine (R00416, EC 2.7.7.23). Catalysed by UDP-N-acetylglucosamine pyrophosphorylase: DPV73_07875.
(5) UDP-N-acetyl-alpha-D-glucosamine <=> UDP-N-acetyl-3-(1-carboxyvinyl)-D-glucosamine. Phosphoenolpyruvate + UDP-N-acetyl-alpha-D-glucosamine <=> UDP-N-acetyl-3-(1-carboxyvinyl)-D-glucosamine + Orthophosphate (R00660, EC 2.5.1.7). Catalysed by UDP-N-acetylglucosamine 1-carboxyvinyltransferase: murA (DPV73_04385).
(6) UDP-N-acetyl-3-(1-carboxyvinyl)-D-glucosamine <=> UDP-N-acetylmuramate. UDP-N-acetylmuramate + NAD+ <=> UDP-N-acetyl-3-(1-carboxyvinyl)-D-glucosamine + NADH + H+ (R03191, EC 1.3.1.98). Catalysed by UDP-N-acetylmuramate dehydrogenase: DPV73_03235. Alternatively: UDP-N-acetylmuramate + NADP+ <=> UDP-N-acetyl-3-(1-carboxyvinyl)-D-glucosamine + NADPH + H+ (R03192, EC 1.3.1.98). Catalysed by UDP-N-acetylmuramate dehydrogenase: DPV73_03235.

## Reaction sequence 53 (genes listed for only part of it)
(1) Sedoheptulose 7-phosphate <=> D-glycero-beta-D-manno-Heptose 7-phosphate (R05645, EC 5.3.1.28). Catalysed by D-sedoheptulose 7-phosphate isomerase: DPV73_13465.
(2) D-glycero-beta-D-manno-Heptose 7-phosphate <=> D-glycero-beta-D-manno-Heptose 1,7-bisphosphate. ATP + D-glycero-beta-D-manno-Heptose 7-phosphate <=> ADP + D-glycero-beta-D-manno-Heptose 1,7-bisphosphate (R05646, EC 2.7.1.167). Catalysed by D-glycero-beta-D-manno-heptose-7-phosphate kinase: rfaE1 (DPV73_14880).
(3) D-glycero-beta-D-manno-Heptose 1,7-bisphosphate <=> D-glycero-beta-D-manno-Heptose 1-phosphate. Reaction R05647. No gene is listed for this step.
(4) D-glycero-beta-D-manno-Heptose 1-phosphate <=> ADP-D-glycero-beta-D-manno-heptose. ATP + D-glycero-beta-D-manno-Heptose 1-phosphate <=> Diphosphate + ADP-D-glycero-beta-D-manno-heptose (R05644, EC 2.7.7.70). Catalysed by D-glycero-beta-D-manno-heptose 1-phosphate adenylyltransferase: rfaE2 (DPV73_14875).
(5) ADP-D-glycero-beta-D-manno-heptose <=> ADP-L-glycero-beta-D-manno-heptose (R05176, EC 5.1.3.20). Catalysed by ADP-L-glycero-D-manno-heptose 6-epimerase: rfaD (DPV73_14520).

## Reaction sequence 54 (genes listed for only part of it)
(1) AMP <=> IMP. Reaction R00181. No gene is listed for this step.
(2) IMP <=> Inosine. IMP + H2O <=> Inosine + Orthophosphate (R01126, EC 3.1.3.5). Catalysed by 5'/3'-nucleotidase: surE (DPV73_08340).
(3) From the substrate of step 1: AMP <=> Adenosine. AMP + H2O <=> Adenosine + Orthophosphate (R00183, EC 3.1.3.5). Catalysed by 5'/3'-nucleotidase: surE.
(4) Adenosine <=> Inosine. Adenosine + H2O <=> Inosine + Ammonia (R01560, EC 3.5.4.4). Catalysed by purine-nucleoside/S-methyl-5'-thioadenosine phosphorylase / adenosine deaminase: DPV73_13730.
(5) Inosine <=> Hypoxanthine. Inosine + Orthophosphate <=> Hypoxanthine + alpha-D-Ribose 1-phosphate (R01863, EC 2.4.2.1). Catalysed by purine-nucleoside/S-methyl-5'-thioadenosine phosphorylase / adenosine deaminase: DPV73_13730; purine/pyrimidine-nucleoside phosphorylase: DPV73_07035.
(6) Hypoxanthine <=> Xanthine. Reaction R01768 or R01769. No gene is listed for this step.
(7) Xanthine <=> Urate. Reaction R02103 or R02107. No gene is listed for this step.

## Reaction sequence 55
(1) Chorismate <=> Prephenate (R01715, EC 5.4.99.5). Catalysed by chorismate mutase / prephenate dehydratase: DPV73_17025.
(2) Prephenate <=> 3-(4-Hydroxyphenyl)pyruvate. Prephenate + NAD+ <=> 3-(4-Hydroxyphenyl)pyruvate + CO2 + NADH + H+ (R01728, EC 1.3.1.12). Catalysed by prephenate dehydrogenase: DPV73_17020.
(3) 3-(4-Hydroxyphenyl)pyruvate <=> L-Tyrosine. L-Tyrosine + 2-Oxoglutarate <=> 3-(4-Hydroxyphenyl)pyruvate + L-Glutamate (R00734, EC 2.6.1.1, 2.6.1.9). Catalysed by aspartate aminotransferase: DPV73_13640, DPV73_15890; histidinol-phosphate aminotransferase: DPV73_00240.

## Reaction sequence 56
(1) Dimethylallyl diphosphate + Isopentenyl diphosphate <=> Geranyl diphosphate. Dimethylallyl diphosphate + Isopentenyl diphosphate <=> Diphosphate + Geranyl diphosphate (R01658, EC 2.5.1.1). Catalysed by geranylgeranyl diphosphate synthase, type II: DPV73_01860.
(2) Geranyl diphosphate + Isopentenyl diphosphate <=> trans,trans-Farnesyl diphosphate. Geranyl diphosphate + Isopentenyl diphosphate <=> Diphosphate + trans,trans-Farnesyl diphosphate (R02003, EC 2.5.1.10). Catalysed by geranylgeranyl diphosphate synthase, type II: DPV73_01860.
(3) trans,trans-Farnesyl diphosphate + Isopentenyl diphosphate <=> Geranylgeranyl diphosphate. trans,trans-Farnesyl diphosphate + Isopentenyl diphosphate <=> Diphosphate + Geranylgeranyl diphosphate (R02061, EC 2.5.1.29). Catalysed by geranylgeranyl diphosphate synthase, type II: DPV73_01860.

## Reaction sequence 57 (genes listed for only part of it)
(1) D-Ribulose 5-phosphate <=> D-Arabinose 5-phosphate. D-Arabinose 5-phosphate <=> D-Ribulose 5-phosphate (R01530, EC 5.3.1.13). Catalysed by arabinose-5-phosphate isomerase: DPV73_05290.
(2) D-Arabinose 5-phosphate <=> 3-Deoxy-D-manno-octulosonate 8-phosphate. 3-Deoxy-D-manno-octulosonate 8-phosphate + Orthophosphate <=> Phosphoenolpyruvate + D-Arabinose 5-phosphate + H2O (R03254, EC 2.5.1.55). Catalysed by 2-dehydro-3-deoxyphosphooctonate aldolase (KDO 8-P synthase): DPV73_14865.
(3) 3-Deoxy-D-manno-octulosonate 8-phosphate <=> 3-Deoxy-D-manno-octulosonate. Reaction R03350. No gene is listed for this step.
(4) 3-Deoxy-D-manno-octulosonate <=> CMP-3-deoxy-D-manno-octulosonate. CTP + 3-Deoxy-D-manno-octulosonate <=> Diphosphate + CMP-3-deoxy-D-manno-octulosonate (R03351, EC 2.7.7.38). Catalysed by 3-deoxy-manno-octulosonate cytidylyltransferase (CMP-KDO synthetase): kdsB (DPV73_03505).

## Reaction sequence 58 (genes listed for only part of it)
(1) Tetrahydrofolate <=> 5,10-Methylenetetrahydrofolate. 5,10-Methylenetetrahydrofolate + Glycine + H2O <=> Tetrahydrofolate + L-Serine (R00945, EC 2.1.2.1). Catalysed by glycine hydroxymethyltransferase: glyA (DPV73_17170).
(2) 5,10-Methylenetetrahydrofolate <=> 5,10-Methenyltetrahydrofolate. 5,10-Methylenetetrahydrofolate + NADP+ <=> 5,10-Methenyltetrahydrofolate + NADPH (R01220, EC 1.5.1.5). Catalysed by methylenetetrahydrofolate dehydrogenase (NADP+) / methenyltetrahydrofolate cyclohydrolase: DPV73_12180.
(3) 5,10-Methenyltetrahydrofolate <=> 10-Formyltetrahydrofolate. 5,10-Methenyltetrahydrofolate + H2O <=> 10-Formyltetrahydrofolate + H+ (R01655, EC 3.5.4.9). Catalysed by methylenetetrahydrofolate dehydrogenase (NADP+) / methenyltetrahydrofolate cyclohydrolase: DPV73_12180.
(4) 10-Formyltetrahydrofolate <=> Tetrahydrofolate. Reaction R00943. No gene is listed for this step.

## Reaction sequence 59 (genes listed for only part of it)
(1) Sulfate <=> Adenylyl sulfate. ATP + Sulfate <=> Diphosphate + Adenylyl sulfate (R00529, EC 2.7.7.4). Catalysed by sulfate adenylyltransferase subunit 1: DPV73_06465; sulfate adenylyltransferase subunit 2: DPV73_06460.
(2) Adenylyl sulfate <=> 3'-Phosphoadenylyl sulfate. Reaction R00509. No gene is listed for this step.
(3) 3'-Phosphoadenylyl sulfate <=> Sulfite. Thioredoxin + 3'-Phosphoadenylyl sulfate <=> Thioredoxin disulfide + Sulfite + Adenosine 3',5'-bisphosphate (R02021, EC 1.8.4.8). Catalysed by phosphoadenosine phosphosulfate reductase: DPV73_06455.
(4) Sulfite <=> Hydrogen sulfide. Hydrogen sulfide + 6 Oxidized ferredoxin + 3 H2O <=> Sulfite + 6 Reduced ferredoxin + 6 H+ (R00859, EC 1.8.7.1). Catalysed by sulfite reductase (ferredoxin): DPV73_06480.

## Reaction sequence 60 (genes listed for only part of it)
(1) Chorismate <=> 3-[(1-Carboxyvinyl)oxy]benzoate. Chorismate <=> 3-[(1-Carboxyvinyl)oxy]benzoate + H2O (R10666, EC 4.2.1.151). Catalysed by chorismate dehydratase: DPV73_02710.
(2) 3-[(1-Carboxyvinyl)oxy]benzoate <=> 6-Amino-6-deoxyfutalosine. Reaction R10667. No gene is listed for this step.
(3) 6-Amino-6-deoxyfutalosine <=> Dehypoxanthine futalosine. Reaction R10668. No gene is listed for this step.
(4) Dehypoxanthine futalosine <=> Cyclic dehypoxanthine futalosine. Dehypoxanthine futalosine + S-Adenosyl-L-methionine <=> Cyclic dehypoxanthine futalosine + 5'-Deoxyadenosine + L-Methionine (R08588, EC 1.21.98.1). Catalysed by cyclic dehypoxanthinyl futalosine synthase: mqnC (DPV73_11270).
(5) Cyclic dehypoxanthine futalosine <=> 1,4-Dihydroxy-6-naphthoate. Cyclic dehypoxanthine futalosine <=> 1,4-Dihydroxy-6-naphthoate + Glycerone (R08589, EC 4.1.99.29). Catalysed by 5,8-dihydroxy-2-naphthoate synthase: DPV73_19225.

## Reaction sequence 61 (genes listed for only part of it)
(1) Glycine + NAD+ <=> ADP-5-ethyl-4-methylthiazole-2-carboxylate. Reaction R12026. No gene is listed for this step.
(2) ADP-5-ethyl-4-methylthiazole-2-carboxylate <=> 2-(2-Carboxy-4-methylthiazol-5-yl)ethyl phosphate. Reaction R10711. No gene is listed for this step.
(3) New starting compound: Aminoimidazole ribotide <=> 4-Amino-2-methyl-5-(phosphooxymethyl)pyrimidine. Reaction R03472. No gene is listed for this step.
(4) 4-Amino-2-methyl-5-(phosphooxymethyl)pyrimidine <=> 4-Amino-5-hydroxymethyl-2-methylpyrimidine diphosphate. Reaction R04509 (thiD), as in step 3 of reaction sequence 25.
(5) 4-Amino-5-hydroxymethyl-2-methylpyrimidine diphosphate + 2-(2-Carboxy-4-methylthiazol-5-yl)ethyl phosphate <=> Thiamin monophosphate. 4-Amino-5-hydroxymethyl-2-methylpyrimidine diphosphate + 2-(2-Carboxy-4-methylthiazol-5-yl)ethyl phosphate <=> Thiamin monophosphate + Diphosphate + CO2 (R10712, EC 2.5.1.3). Catalysed by thiamine-phosphate pyrophosphorylase: DPV73_13065.
(6) Thiamin monophosphate <=> Thiamin diphosphate. ATP + Thiamin monophosphate <=> ADP + Thiamin diphosphate (R00617, EC 2.7.4.16). Catalysed by thiamine-monophosphate kinase: thiL (DPV73_07430).

## Reaction sequence 62 (genes listed for only part of it)
(1) D-Glucose 1-phosphate <=> CDP-glucose. CTP + D-Glucose 1-phosphate <=> Diphosphate + CDP-glucose (R00956, EC 2.7.7.33). Catalysed by glucose-1-phosphate cytidylyltransferase: rfbF (DPV73_15845).
(2) CDP-glucose <=> CDP-4-dehydro-6-deoxy-D-glucose. CDP-glucose <=> CDP-4-dehydro-6-deoxy-D-glucose + H2O (R02426, EC 4.2.1.45). Catalysed by CDP-glucose 4,6-dehydratase: rfbG (DPV73_15840).
(3) CDP-4-dehydro-6-deoxy-D-glucose <=> CDP-4-dehydro-3,6-dideoxy-D-glucose. Reaction R03391 or R03392. No gene is listed for this step.
(4) CDP-4-dehydro-3,6-dideoxy-D-glucose <=> CDP-3,6-dideoxy-D-glucose. Reaction R04265. No gene is listed for this step.
(5) CDP-3,6-dideoxy-D-glucose <=> CDP-3,6-dideoxy-D-mannose (R04266, EC 5.1.3.10). Catalysed by CDP-paratose 2-epimerase: DPV73_08855.

## Reaction sequence 63 (genes listed for only part of it)
(1) D-Galactose <=> alpha-D-Galactose. Reaction R10619. No gene is listed for this step.
(2) alpha-D-Galactose <=> alpha-D-Galactose 1-phosphate. ATP + alpha-D-Galactose <=> ADP + alpha-D-Galactose 1-phosphate (R01092, EC 2.7.1.6). Catalysed by galactokinase: galK (DPV73_02080).
(3) alpha-D-Galactose 1-phosphate + UDP-glucose <=> UDP-alpha-D-galactose + D-Glucose 1-phosphate. Reaction R00955. No gene is listed for this step.
(4) UDP-alpha-D-galactose <=> UDP-glucose. UDP-glucose <=> UDP-alpha-D-galactose (R00291, EC 5.1.3.2). Catalysed by UDP-glucose 4-epimerase: galE (DPV73_03120), DPV73_15830.

## Reaction sequence 64 (genes listed for only part of it)
(1) GMP <=> Guanosine. GMP + H2O <=> Guanosine + Orthophosphate (R01227, EC 3.1.3.5). Catalysed by 5'/3'-nucleotidase: surE.
(2) Guanosine <=> Guanine. Guanosine + Orthophosphate <=> Guanine + alpha-D-Ribose 1-phosphate (R02147, EC 2.4.2.1). Catalysed by purine-nucleoside/S-methyl-5'-thioadenosine phosphorylase / adenosine deaminase: DPV73_13730; purine/pyrimidine-nucleoside phosphorylase: DPV73_07035.
(3) Guanine <=> Xanthine. Reaction R01676. No gene is listed for this step.
(4) Xanthine <=> Urate. Reaction R02103 or R02107. No gene is listed for this step.

## Reaction sequence 65 (genes listed for only part of it)
(1) UDP-N-acetyl-alpha-D-glucosamine <=> UDP-N-acetyl-2-amino-2-deoxy-D-glucuronate. UDP-N-acetyl-alpha-D-glucosamine + 2 NAD+ + H2O <=> UDP-N-acetyl-2-amino-2-deoxy-D-glucuronate + 2 NADH + 2 H+ (R00421, EC 1.1.1.136). Catalysed by UDP-N-acetyl-D-glucosamine/UDP-N-acetyl-D-galactosamine dehydrogenase: DPV73_16035.
(2) UDP-N-acetyl-2-amino-2-deoxy-D-glucuronate <=> UDP-N-acetyl-D-galactosaminuronic acid. Reaction R08706. No gene is listed for this step.
(3) From the substrate of step 1: UDP-N-acetyl-alpha-D-glucosamine <=> UDP-N-acetyl-D-galactosamine. Reaction R00418. No gene is listed for this step.
(4) UDP-N-acetyl-D-galactosamine <=> UDP-N-acetyl-D-galactosaminuronic acid. UDP-N-acetyl-D-galactosamine + 2 NAD+ + H2O <=> UDP-N-acetyl-D-galactosaminuronic acid + 2 NADH + 2 H+ (R06894, EC 1.1.1.-). Catalysed by UDP-N-acetyl-D-glucosamine/UDP-N-acetyl-D-galactosamine dehydrogenase: DPV73_16035.

## Reaction sequence 66 (genes listed for only part of it)
(1) Lycopene <=> gamma-Carotene. Reaction R05341. No gene is listed for this step.
(2) gamma-Carotene <=> beta-Carotene. Reaction R03824. No gene is listed for this step.
(3) beta-Carotene => beta-Cryptoxanthin. beta-Carotene + 2 Reduced ferredoxin + H+ + Oxygen <=> beta-Cryptoxanthin + 2 Oxidized ferredoxin + H2O (R07558, EC 1.14.13.-). Catalysed by beta-carotene hydroxylase: DPV73_06975.
(4) beta-Cryptoxanthin => Zeaxanthin. beta-Cryptoxanthin + 2 Reduced ferredoxin + H+ + Oxygen <=> Zeaxanthin + 2 Oxidized ferredoxin + H2O (R07559, EC 1.14.13.-). Catalysed by beta-carotene hydroxylase: DPV73_06975.

## Further reactions
  Acetyl-[acyl-carrier protein] + Malonyl-[acyl-carrier protein] <=> Acetoacetyl-[acp]. Acetyl-[acyl-carrier protein] + Malonyl-[acyl-carrier protein] <=> Acetoacetyl-[acp] + CO2 + Acyl-carrier protein (R04355, EC 2.3.1.179). Catalysed by 3-oxoacyl-[acyl-carrier-protein] synthase II: DPV73_17580.
  Acetoacetyl-[acp] <=> (3R)-3-Hydroxybutanoyl-[acyl-carrier protein]. (3R)-3-Hydroxybutanoyl-[acyl-carrier protein] + NADP+ <=> Acetoacetyl-[acp] + NADPH + H+ (R04533, EC 1.1.1.100). Catalysed by 3-oxoacyl-[acyl-carrier protein] reductase: DPV73_02885, DPV73_05385, DPV73_10710, DPV73_14510.
  Butyryl-[acp] + Malonyl-[acyl-carrier protein] <=> 3-Oxohexanoyl-[acp]. Butyryl-[acp] + Malonyl-[acyl-carrier protein] <=> 3-Oxohexanoyl-[acp] + CO2 + Acyl-carrier protein (R04952, EC 2.3.1.179). Catalysed by 3-oxoacyl-[acyl-carrier-protein] synthase II: DPV73_17580.
  3-Oxohexanoyl-[acp] <=> (3R)-3-Hydroxyhexanoyl-[acyl-carrier protein]. (3R)-3-Hydroxyhexanoyl-[acyl-carrier protein] + NADP+ <=> 3-Oxohexanoyl-[acp] + NADPH + H+ (R04953, EC 1.1.1.100). Catalysed by 3-oxoacyl-[acyl-carrier protein] reductase: DPV73_02885, DPV73_05385, DPV73_10710, DPV73_14510.
  Hexanoyl-[acp] + Malonyl-[acyl-carrier protein] <=> 3-Oxooctanoyl-[acp]. Hexanoyl-[acp] + Malonyl-[acyl-carrier protein] <=> 3-Oxooctanoyl-[acp] + CO2 + Acyl-carrier protein (R04957, EC 2.3.1.179). Catalysed by 3-oxoacyl-[acyl-carrier-protein] synthase II: DPV73_17580.
  3-Oxooctanoyl-[acp] <=> (3R)-3-Hydroxyoctanoyl-[acyl-carrier protein]. (3R)-3-Hydroxyoctanoyl-[acyl-carrier protein] + NADP+ <=> 3-Oxooctanoyl-[acp] + NADPH + H+ (R04536, EC 1.1.1.100). Catalysed by 3-oxoacyl-[acyl-carrier protein] reductase: DPV73_02885, DPV73_05385, DPV73_10710, DPV73_14510.
  Octanoyl-[acp] + Malonyl-[acyl-carrier protein] <=> 3-Oxodecanoyl-[acp]. Octanoyl-[acp] + Malonyl-[acyl-carrier protein] <=> 3-Oxodecanoyl-[acp] + CO2 + Acyl-carrier protein (R04960, EC 2.3.1.179). Catalysed by 3-oxoacyl-[acyl-carrier-protein] synthase II: DPV73_17580.
  3-Oxodecanoyl-[acp] <=> (3R)-3-Hydroxydecanoyl-[acyl-carrier protein]. (3R)-3-Hydroxydecanoyl-[acyl-carrier protein] + NADP+ <=> 3-Oxodecanoyl-[acp] + NADPH (R04534, EC 1.1.1.100). Catalysed by 3-oxoacyl-[acyl-carrier protein] reductase: DPV73_02885, DPV73_05385, DPV73_10710, DPV73_14510.
  Decanoyl-[acp] + Malonyl-[acyl-carrier protein] <=> 3-Oxododecanoyl-[acp]. Decanoyl-[acp] + Malonyl-[acyl-carrier protein] <=> 3-Oxododecanoyl-[acp] + CO2 + Acyl-carrier protein (R04963, EC 2.3.1.179). Catalysed by 3-oxoacyl-[acyl-carrier-protein] synthase II: DPV73_17580.
  3-Oxododecanoyl-[acp] <=> (3R)-3-Hydroxydodecanoyl-[acyl-carrier protein]. (3R)-3-Hydroxydodecanoyl-[acyl-carrier protein] + NADP+ <=> 3-Oxododecanoyl-[acp] + NADPH + H+ (R04964, EC 1.1.1.100). Catalysed by 3-oxoacyl-[acyl-carrier protein] reductase: DPV73_02885, DPV73_05385, DPV73_10710, DPV73_14510.
  Dodecanoyl-[acyl-carrier protein] + Malonyl-[acyl-carrier protein] <=> 3-Oxotetradecanoyl-[acp]. Dodecanoyl-[acyl-carrier protein] + Malonyl-[acyl-carrier protein] <=> 3-Oxotetradecanoyl-[acp] + CO2 + Acyl-carrier protein (R04726, EC 2.3.1.179). Catalysed by 3-oxoacyl-[acyl-carrier-protein] synthase II: DPV73_17580.
  3-Oxotetradecanoyl-[acp] <=> (3R)-3-Hydroxytetradecanoyl-[acyl-carrier protein]. (3R)-3-Hydroxytetradecanoyl-[acyl-carrier protein] + NADP+ <=> 3-Oxotetradecanoyl-[acp] + NADPH + H+ (R04566, EC 1.1.1.100). Catalysed by 3-oxoacyl-[acyl-carrier protein] reductase: DPV73_02885, DPV73_05385, DPV73_10710, DPV73_14510.
  Tetradecanoyl-[acp] + Malonyl-[acyl-carrier protein] <=> 3-Oxohexadecanoyl-[acp]. Tetradecanoyl-[acp] + Malonyl-[acyl-carrier protein] <=> 3-Oxohexadecanoyl-[acp] + CO2 + Acyl-carrier protein (R04968, EC 2.3.1.179). Catalysed by 3-oxoacyl-[acyl-carrier-protein] synthase II: DPV73_17580.
  3-Oxohexadecanoyl-[acp] <=> (3R)-3-Hydroxypalmitoyl-[acyl-carrier protein]. (3R)-3-Hydroxypalmitoyl-[acyl-carrier protein] + NADP+ <=> 3-Oxohexadecanoyl-[acp] + NADPH + H+ (R04543, EC 1.1.1.100). Catalysed by 3-oxoacyl-[acyl-carrier protein] reductase: DPV73_02885, DPV73_05385, DPV73_10710, DPV73_14510.
  (25R)-3alpha,7alpha,12alpha-Trihydroxy-5beta-cholestan-26-oyl-CoA <=> (25S)-3alpha,7alpha,12alpha-Trihydroxy-5beta-cholestan-26-oyl-CoA (R08734, EC 5.1.99.4). Catalysed by alpha-methylacyl-CoA racemase: DPV73_02230.
  (25R)-3alpha,7alpha-Dihydroxy-5beta-cholestanoyl-CoA <=> (25S)-3alpha,7alpha-Dihydroxy-5beta-cholestanoyl-CoA (R08739, EC 5.1.99.4). Catalysed by alpha-methylacyl-CoA racemase: DPV73_02230.
  Delta7-Avenasterol <=> 5-Dehydroavenasterol. Delta7-Avenasterol + 2 Ferrocytochrome b5 + Oxygen + 2 H+ <=> 5-Dehydroavenasterol + 2 Ferricytochrome b5 + 2 H2O (R07486, EC 1.14.19.20). Catalysed by Delta7-sterol 5-desaturase: DPV73_10370.
  Episterol <=> 5-Dehydroepisterol. Episterol + 2 Ferrocytochrome b5 + Oxygen + 2 H+ <=> 5-Dehydroepisterol + 2 Ferricytochrome b5 + 2 H2O (R07491, EC 1.14.19.20). Catalysed by Delta7-sterol 5-desaturase: DPV73_10370.
  (R)-Methylmalonyl-CoA <=> Succinyl-CoA (R00833, EC 5.4.99.2). Catalysed by methylmalonyl-CoA mutase: DPV73_18435, DPV73_18440.
  L-erythro-3-Methylmalyl-CoA <=> 2-Methylfumaryl-CoA. L-erythro-3-Methylmalyl-CoA <=> 2-Methylfumaryl-CoA + H2O (R05076, EC 4.2.1.148). Catalysed by 2-methylfumaryl-CoA hydratase: DPV73_12235.
  Lathosterol <=> 7-Dehydrocholesterol. Lathosterol + 2 Ferrocytochrome b5 + Oxygen + 2 H+ <=> 7-Dehydrocholesterol + 2 Ferricytochrome b5 + 2 H2O (R07215, EC 1.14.19.20). Catalysed by Delta7-sterol 5-desaturase: DPV73_10370.
  3-Oxo-OPC8-CoA <=> OPC6-CoA. OPC6-CoA + Acetyl-CoA <=> CoA + 3-Oxo-OPC8-CoA (R07891, EC 2.3.1.16). Catalysed by acetyl-CoA acyltransferase: DPV73_04530, DPV73_11335.
  3-Oxo-OPC6-CoA <=> OPC4-CoA. OPC4-CoA + Acetyl-CoA <=> CoA + 3-Oxo-OPC6-CoA (R07895, EC 2.3.1.16). Catalysed by acetyl-CoA acyltransferase: DPV73_04530, DPV73_11335.
  3-Oxo-OPC4-CoA <=> (+)-7-Isojasmonic acid CoA. (+)-7-Isojasmonic acid CoA + Acetyl-CoA <=> CoA + 3-Oxo-OPC4-CoA (R07899, EC 2.3.1.16). Catalysed by acetyl-CoA acyltransferase: DPV73_04530, DPV73_11335.
  Crotonoyl-CoA <=> (2S)-Ethylmalonyl-CoA. (2S)-Ethylmalonyl-CoA + NADP+ <=> Crotonoyl-CoA + CO2 + NADPH + H+ (R09291, EC 1.3.1.85). Catalysed by crotonyl-CoA carboxylase/reductase: ccrA (DPV73_07740).
  (2R)-Ethylmalonyl-CoA <=> (2S)-Methylsuccinyl-CoA (R09292, EC 5.4.99.63). Catalysed by ethylmalonyl-CoA mutase: DPV73_18965.
  (2S)-Methylsuccinyl-CoA <=> 2-Methylfumaryl-CoA. (2S)-Methylsuccinyl-CoA + Electron-transferring flavoprotein <=> 2-Methylfumaryl-CoA + Reduced electron-transferring flavoprotein (R09293, EC 1.3.8.12). Catalysed by (2S)-methylsuccinyl-CoA dehydrogenase: DPV73_01935.
  2-Oxoglutarate <=> L-Glutamate. L-Glutamate + NADP+ + H2O <=> 2-Oxoglutarate + Ammonia + NADPH + H+ (R00248, EC 1.4.1.13). Catalysed by glutamate synthase (NADPH) large chain: DPV73_09795.
  D-Erythrose 4-phosphate + Glycerone phosphate <=> Sedoheptulose 1,7-bisphosphate. Sedoheptulose 1,7-bisphosphate <=> Glycerone phosphate + D-Erythrose 4-phosphate (R01829, EC 4.1.2.13). Catalysed by fructose-bisphosphate aldolase, class I: DPV73_16165.

The pathway described above: Metabolic pathways - Leptospira mayottensis
KEGG pathway lmay01100
